One subsystem of model_updatedBiggDatabase (BioSystemsUM/bit-analysis), a genome-scale metabolic model of an organism or community that the file does not name: 466 reactions and 48 genes (part 2 of 3).
The model file names no subsystems; reactions are grouped by the subsystem or pathway that their identifiers have in BiGG, VMH, KEGG or MetaCyc, so a group may be only a fragment of its pathway.

reaction | equation | compartment | EC | gene rule | PMID
dag pf 18 1 18 2 c⇌dag pf 18 1 18 2 g | dag pf 18 1 18 2 c Diacylglycerol(plasmodium,C18:1,C18:2) [cytosol] <-> dag pf 18 1 18 2 g Diacylglycerol(plasmodium,C18:1,C18:2) [golgi apparatus] | several | - | - | -
4ahmmp e⇌4ahmmp c | 4ahmmp e 4-Amino-5-hydroxymethyl-2-methylpyrimidine [extracellular space] <-> 4ahmmp c 4-Amino-5-hydroxymethyl-2-methylpyrimidine [cytosol] | several | - | - | -
pail345p pf 18 0 18 1 c⇌ | pail345p pf 18 0 18 1 c Phosphatidylinositol 3,4,5-trisphosphate(plasmodium,C18:0,C18:1) [cytosol] -> pail345p_pf_18_0_18_1_c_Phosphatidylinositol 3,4,5-trisphosphate(plasmodium,C18:0,C18:1)_C45H81O22P4 [outside] | several | - | - | -
isobuta c→isobuta e | isobuta c Isobutyric acid [cytosol] -> isobuta e Isobutyric acid [extracellular space] | several | - | - | -
isobuta_e⇌ | isobuta e Isobutyric acid [extracellular space] -> isobuta_e_Isobutyric acid_C4H8O2 [outside] | several | - | - | -
m2but c→m2but e | m2but c 2-Methylbutyric acid [cytosol] -> m2but e 2-Methylbutyric acid [extracellular space] | several | - | - | -
m2but_e⇌ | m2but e 2-Methylbutyric acid [extracellular space] -> m2but_e_2-Methylbutyric acid_C5H10O2 [outside] | several | - | - | -
h2o c⇌h2o l | h2o c H2O H2O [cytosol] <-> h2o l H2O H2O [lysosome] | several | - | - | -
gthrd_e⇌ | gthrd e Reduced glutathione [extracellular space] -> gthrd_e_Reduced glutathione_C10H16N3O6S [outside] | several | - | - | -
g3p_e⇌ | g3p e Glyceraldehyde 3-phosphate [extracellular space] -> g3p_e_Glyceraldehyde 3-phosphate_C3H9O6P [outside] | several | - | - | -
atp c+h2o c+lys L e→adp c+h c+lys L c+pi c | lys L e L-Lysine [extracellular space] + atp c ATP C10H12N5O13P3 [cytosol] + h2o c H2O H2O [cytosol] -> pi c Phosphate [cytosol] + adp c ADP C10H12N5O10P2 [cytosol] + h c H+ [cytosol] + lys L c L-Lysine [cytosol] | several | 3.6.3.21 | NP_216361 or YP_177727 or NP_216112 or NP_218185 | -
atp c+h2o c+pro L e→adp c+h c+pi c+pro L c | pro L e L-Proline [extracellular space] + atp c ATP C10H12N5O13P3 [cytosol] + h2o c H2O H2O [cytosol] -> pi c Phosphate [cytosol] + adp c ADP C10H12N5O10P2 [cytosol] + h c H+ [cytosol] + pro L c L-Proline [cytosol] | several | - | NP_216361 or YP_177727 or NP_216112 or NP_218185 | -
lac D h⇌lac D c | lac D h D-Lactate [chloroplast] <-> lac D c D-Lactate [cytosol] | several | - | - | -
prolb_e⇌ | prolb e Proline betaine C7H13NO2 [extracellular space] -> prolb_e_Proline betaine C7H13NO2_C7H13NO2 [outside] | several | - | - | -
hdca h⇌hdca c | hdca h Hexadecanoate (n-C16:0) [chloroplast] <-> hdca c Hexadecanoate (n-C16:0) [cytosol] | several | - | - | -
hdca e⇌hdca c | hdca e Hexadecanoate (n-C16:0) [extracellular space] <-> hdca c Hexadecanoate (n-C16:0) [cytosol] | several | - | - | -
mevR e⇌mevR c | mevR e (R)-mevalonate [extracellular space] <-> mevR c (R)-mevalonate [cytosol] | several | - | - | -
ocdcea_e⇌ | ocdcea e Octadecenoate (n-C18:1) [extracellular space] -> ocdcea_e_Octadecenoate (n-C18:1)_C18H33O2 [outside] | several | - | - | - Closed in the default model.
m4po c→m4po e | m4po c 4-methylphenol [cytosol] -> m4po e 4-methylphenol [extracellular space] | several | - | - | -
gly gln L e⇌ | gly gln L e Gly Gln C7H13N3O4 [extracellular space] -> gly_gln__L_e_Gly Gln C7H13N3O4_C7H13N3O4 [outside] | several | - | - | -
dag pf 18 2 18 1 c⇌dag pf 18 2 18 1 g | dag pf 18 2 18 1 c Diacylglycerol(plasmodium,C18:2,C18:1) [cytosol] <-> dag pf 18 2 18 1 g Diacylglycerol(plasmodium,C18:2,C18:1) [golgi apparatus] | several | - | - | -
2ameph e→2ameph c | 2ameph e 2-Aminoethylphosphonate [extracellular space] -> 2ameph c 2-Aminoethylphosphonate [cytosol] | several | - | - | -
3cmp_e⇌ | 3cmp e 3 CMP C9H12N3O8P [extracellular space] -> 3cmp_e_3 CMP C9H12N3O8P_C9H12N3O8P [outside] | several | - | - | -
slnt e→slnt c | slnt e Selenite [extracellular space] -> slnt c Selenite [cytosol] | several | - | - | -
3ump_e⇌ | 3ump e 3 UMP C9H11N2O9P [extracellular space] -> 3ump_e_3 UMP C9H11N2O9P_C9H11N2O9P [outside] | several | - | - | -
o2 c⇌o2 m | o2 c O2 O2 [cytosol] <-> o2 m O2 O2 [mitochondria] | several | - | - | -
L alagly e⇌ | L alagly e L alanylglycine C5H10N2O3 [extracellular space] -> L_alagly_e_L alanylglycine C5H10N2O3_C5H10N2O3 [outside] | several | - | - | -
nadh c→nadh h | nadh c Nicotinamide adenine dinucleotide - reduced [cytosol] -> nadh h Nicotinamide adenine dinucleotide - reduced [chloroplast] | several | - | - | -
fe3_e⇌ | fe3 e Iron (Fe3+) [extracellular space] <-> fe3_e_Iron (Fe3+)_Fe [outside] | several | - | - | -
istnt_e⇌ | istnt e Isethionate C2H5O4S [extracellular space] -> istnt_e_Isethionate C2H5O4S_C2H5O4S [outside] | several | - | - | -
thiog_e⇌ | thiog e Thioglycolate C2H3O2S [extracellular space] -> thiog_e_Thioglycolate C2H3O2S_C2H3O2S [outside] | several | - | - | -
ppa e→ppa c | ppa e Propionate (n-C3:0) [extracellular space] -> ppa c Propionate (n-C3:0) [cytosol] | several | - | - | -
metox_e⇌ | metox e L Methionine S oxide C5H11NO3S [extracellular space] -> metox_e_L Methionine S oxide C5H11NO3S_C5H11NO3S [outside] | several | - | - | -
dtbt e→dtbt c+h c | dtbt e Dethiobiotin [extracellular space] -> h c H+ [cytosol] + dtbt c Dethiobiotin [cytosol] | several | - | - | -
nadp c⇌nadp h | nadp c Nicotinamide adenine dinucleotide phosphate [cytosol] <-> nadp h Nicotinamide adenine dinucleotide phosphate [chloroplast] | several | - | - | -
met L ala L e⇌ | met L ala L e Met L ala L C8H16N2O3S [extracellular space] -> met_L_ala__L_e_Met L ala L C8H16N2O3S_C8H16N2O3S [outside] | several | - | - | -
mqn4 c⇌mqn4 m | mqn4 c Menaquinone4 [cytosol] <-> mqn4 m Menaquinone4 [mitochondria] | several | - | - | -
glyc3p_e⇌ | glyc3p e Glycerol 3-phosphate [extracellular space] -> glyc3p_e_Glycerol 3-phosphate_C3H7O6P [outside] | several | - | - | -
arachd_e⇌ | arachd e Arachidonic acid [extracellular space] <-> arachd_e_Arachidonic acid_C20H31O2 [outside] | several | - | - | -
arbt_e⇌ | arbt e Arbutin C12H16O7 [extracellular space] -> arbt_e_Arbutin C12H16O7_C12H16O7 [outside] | several | - | - | -
djenk_e⇌ | djenk e Djenkolate C7H14N2O4S2 [extracellular space] -> djenk_e_Djenkolate C7H14N2O4S2_C7H14N2O4S2 [outside] | several | - | - | -
xolest 16 0 c→xolest 16 0 e | xolest 16 0 c (chole)sterol ester [cytosol] -> xolest 16 0 e (chole)sterol ester [extracellular space] | several | - | - | -
dag pf 18 1 20 4 c⇌dag pf 18 1 20 4 g | dag pf 18 1 20 4 c Diacylglycerol(plasmodium,C18:1,C20:4) [cytosol] <-> dag pf 18 1 20 4 g Diacylglycerol(plasmodium,C18:1,C20:4) [golgi apparatus] | several | - | - | -
starch_e⇌ | starch e Starch C12H20O10 [extracellular space] -> starch_e_Starch C12H20O10_C12H20O10 [outside] | several | - | - | -
thm e⇌thm c | thm e Thiamin [extracellular space] <-> thm c Thiamin [cytosol] | several | - | - | -
atp c+h2o c+lanth e→adp c+h c+pi c+lanth c | lanth e Lanthionine C6H12N2O4S [extracellular space] + atp c ATP C10H12N5O13P3 [cytosol] + h2o c H2O H2O [cytosol] -> pi c Phosphate [cytosol] + adp c ADP C10H12N5O10P2 [cytosol] + h c H+ [cytosol] + lanth c Lanthionine C6H12N2O4S [cytosol] | several | - | - | -
dag pf 18 0 20 4 c⇌dag pf 18 0 20 4 g | dag pf 18 0 20 4 c Diacylglycerol(plasmodium,C18:0,C20:4) [cytosol] <-> dag pf 18 0 20 4 g Diacylglycerol(plasmodium,C18:0,C20:4) [golgi apparatus] | several | - | - | -
dag pf 18 2 16 0 c⇌dag pf 18 2 16 0 g | dag pf 18 2 16 0 c Diacylglycerol(plasmodium,C18:2,C16:0) [cytosol] <-> dag pf 18 2 16 0 g Diacylglycerol(plasmodium,C18:2,C16:0) [golgi apparatus] | several | - | - | -
octdp c⇌octdp m | octdp c All-trans-Octaprenyl diphosphate [cytosol] <-> octdp m All-trans-Octaprenyl diphosphate [mitochondria] | several | - | - | -
srb L e⇌ | srb L e L Sorbose C6H12O6 [extracellular space] -> srb__L_e_L Sorbose C6H12O6_C6H12O6 [outside] | several | - | - | -
dag pf 18 1 16 0 c⇌dag pf 18 1 16 0 g | dag pf 18 1 16 0 c Diacylglycerol(plasmodium,C18:1,C16:0) [cytosol] <-> dag pf 18 1 16 0 g Diacylglycerol(plasmodium,C18:1,C16:0) [golgi apparatus] | several | - | - | -
ppa_e⇌ | ppa e Propionate (n-C3:0) [extracellular space] -> ppa_e_Propionate (n-C3:0)_C3H5O2 [outside] | several | - | - | -
dtmp_e⇌ | dtmp e DTMP C10H13N2O8P [extracellular space] -> dtmp_e_DTMP C10H13N2O8P_C10H13N2O8P [outside] | several | - | - | -
nh4 e⇌nh4 c | nh4 e Ammonium [extracellular space] <-> nh4 c Ammonium [cytosol] | several | - | NP_215781 | -
nh4 c⇌nh4 m | nh4 c Ammonium [cytosol] <-> nh4 m Ammonium [mitochondria] | several | - | - | -
cpppg3 c⇌cpppg3 h | cpppg3 c Coproporphyrinogen III [cytosol] <-> cpppg3 h Coproporphyrinogen III [chloroplast] | several | - | - | -
a5pn c→a5pn e | a5pn c 5-aminopentanoate [cytosol] -> a5pn e 5-aminopentanoate [extracellular space] | several | - | - | -
arab D e⇌arab D c | arab D e D Arabinose C5H10O5 [extracellular space] <-> arab D c D Arabinose C5H10O5 [cytosol] | several | - | - | -
pe pf 16 0 18 2 r⇌pe pf 16 0 18 2 c | pe pf 16 0 18 2 r Phosphatidyl ethanolamine(plasmodium,C16:0,C18:2) [endoplasmic reticulum] <-> pe pf 16 0 18 2 c Phosphatidyl ethanolamine(plasmodium,C16:0,C18:2) [cytosol] | several | - | - | -
acgam c⇌acgam e | acgam c N-Acetyl-D-glucosamine [cytosol] <-> acgam e N-Acetyl-D-glucosamine [extracellular space] | several | - | - | -
crm pf 18 1 18 0 g⇌crm pf 18 1 18 0 c | crm pf 18 1 18 0 g N-(octadecanoyl)-sphing-4-enine [golgi apparatus] <-> crm pf 18 1 18 0 c N-(octadecanoyl)-sphing-4-enine [cytosol] | several | - | - | -
ectoine_e⇌ | ectoine e Ectoine C6H12N2O2 [extracellular space] -> ectoine_e_Ectoine C6H12N2O2_C6H12N2O2 [outside] | several | - | - | -
no3 m⇌no3 c | no3 m Nitrate [mitochondria] <-> no3 c Nitrate [cytosol] | several | - | - | -
melib_e⇌ | melib e Melibiose C12H22O11 [extracellular space] -> melib_e_Melibiose C12H22O11_C12H22O11 [outside] | several | - | - | -
dol12manp c→dol12manp r | dol12manp c Dolichylphosphate(12subunits)D-mannose [cytosol] -> dol12manp r Dolichylphosphate(12subunits)D-mannose [endoplasmic reticulum] | several | - | - | -
dag pf 18 2 18 0 c⇌dag pf 18 2 18 0 g | dag pf 18 2 18 0 c Diacylglycerol(plasmodium,C18:2,C18:0) [cytosol] <-> dag pf 18 2 18 0 g Diacylglycerol(plasmodium,C18:2,C18:0) [golgi apparatus] | several | - | - | -
pchol pf 16 0 18 0 c⇌pchol pf 16 0 18 0 g | pchol pf 16 0 18 0 c Phosphatidyl choline(plasmodium,C16:0,C18:0) [cytosol] <-> pchol pf 16 0 18 0 g Phosphatidyl choline(plasmodium,C16:0,C18:0) [golgi apparatus] | several | - | - | -
glyb_e⇌ | glyb e Glycine betaine [extracellular space] -> glyb_e_Glycine betaine_C5H11NO2 [outside] | several | - | - | -
nadph h⇌nadph c | nadph h Nicotinamide adenine dinucleotide phosphate - reduced [chloroplast] <-> nadph c Nicotinamide adenine dinucleotide phosphate - reduced [cytosol] | several | - | - | -
dpcoa h⇌dpcoa c | dpcoa h Dephospho-CoA [chloroplast] <-> dpcoa c Dephospho-CoA [cytosol] | several | - | - | -
sucr_e⇌ | sucr e Sucrose C12H22O11 [extracellular space] -> sucr_e_Sucrose C12H22O11_C12H22O11 [outside] | several | - | - | -
2pg_e⇌ | 2pg e D-Glycerate 2-phosphate [extracellular space] -> 2pg_e_D-Glycerate 2-phosphate_C3H4O7P [outside] | several | - | - | -
atp c+h2o c+4pyrdx c→adp c+h c+pi c+4pyrdx e | 4pyrdx c 4-Pyridoxate [cytosol] + atp c ATP C10H12N5O13P3 [cytosol] + h2o c H2O H2O [cytosol] -> pi c Phosphate [cytosol] + adp c ADP C10H12N5O10P2 [cytosol] + h c H+ [cytosol] + 4pyrdx e 4-Pyridoxate [extracellular space] | several | - | - | -
pchol pf 18 1 18 1 c⇌pchol pf 18 1 18 1 g | pchol pf 18 1 18 1 c Phosphatidyl choline(plasmodium,C18:1,C18:1) [cytosol] <-> pchol pf 18 1 18 1 g Phosphatidyl choline(plasmodium,C18:1,C18:1) [golgi apparatus] | several | - | - | -
h2o e⇌h2o c | h2o e H2O H2O [extracellular space] <-> h2o c H2O H2O [cytosol] | several | - | - | -
atp c+h2o c+g3p e→adp c+h c+pi c+sng3p c | g3p e Glyceraldehyde 3-phosphate [extracellular space] + atp c ATP C10H12N5O13P3 [cytosol] + h2o c H2O H2O [cytosol] -> pi c Phosphate [cytosol] + adp c ADP C10H12N5O10P2 [cytosol] + h c H+ [cytosol] + sng3p c Sn-glycerol-3-phosphate [cytosol] | several | - | YP_177707 and NP_218174 and NP_217161 and NP_218383 and NP_215788 and NP_215715 and NP_217914 and NP_218254 and NP_216073 and NP_217370 | -
raffin_e⇌ | raffin e Raffinose C18H32O16 [extracellular space] -> raffin_e_Raffinose C18H32O16_C18H32O16 [outside] | several | - | - | -
atp c+h2o c+tyr L e→adp c+h c+pi c+tyr L c | atp c ATP C10H12N5O13P3 [cytosol] + h2o c H2O H2O [cytosol] + tyr L e L-Tyrosine [extracellular space] -> pi c Phosphate [cytosol] + adp c ADP C10H12N5O10P2 [cytosol] + tyr L c L-Tyrosine [cytosol] + h c H+ [cytosol] | several | - | NP_216361 or YP_177727 or NP_216112 or NP_218185 | -
atp c+h2o c+zn2 e→adp c+h c+pi c+zn2 c | zn2 e Zinc [extracellular space] + atp c ATP C10H12N5O13P3 [cytosol] + h2o c H2O H2O [cytosol] -> pi c Phosphate [cytosol] + adp c ADP C10H12N5O10P2 [cytosol] + h c H+ [cytosol] + zn2 c Zinc [cytosol] | several | 3.6.3.5 | YP_177889 or NP_215397 | -
atp c+h2o c+thiog e→adp c+h c+pi c+thiog c | thiog e Thioglycolate C2H3O2S [extracellular space] + atp c ATP C10H12N5O13P3 [cytosol] + h2o c H2O H2O [cytosol] -> pi c Phosphate [cytosol] + adp c ADP C10H12N5O10P2 [cytosol] + h c H+ [cytosol] + thiog c Thioglycolate C2H3O2S [cytosol] | several | - | - | -
galctr D e⇌ | galctr D e D Galactarate C6H8O8 [extracellular space] -> galctr__D_e_D Galactarate C6H8O8_C6H8O8 [outside] | several | - | - | -
Hb e→Hb l | Hb e Hemoglobin [extracellular space] -> Hb l Hemoglobin [lysosome] | several | - | - | -
isocap c→isocap e | isocap c Isocaproate [cytosol] -> isocap e Isocaproate [extracellular space] | several | - | - | -
pppg9 c⇌pppg9 m | pppg9 c Protoporphyrinogen IX [cytosol] <-> pppg9 m Protoporphyrinogen IX [mitochondria] | several | - | - | -
orn e⇌orn c | orn e Ornithine [extracellular space] <-> orn c Ornithine [cytosol] | several | - | - | -
dag pf 20 4 18 1 c⇌dag pf 20 4 18 1 g | dag pf 20 4 18 1 c Diacylglycerol(plasmodium,C20:4,C18:1) [cytosol] <-> dag pf 20 4 18 1 g Diacylglycerol(plasmodium,C20:4,C18:1) [golgi apparatus] | several | - | - | -
atp c+h2o c+trp L e→adp c+h c+pi c+trp L c | trp L e L-Tryptophan [extracellular space] + atp c ATP C10H12N5O13P3 [cytosol] + h2o c H2O H2O [cytosol] -> pi c Phosphate [cytosol] + adp c ADP C10H12N5O10P2 [cytosol] + h c H+ [cytosol] + trp L c L-Tryptophan [cytosol] | several | - | NP_216361 or YP_177727 or NP_216112 or NP_218185 | -
urea_e⇌ | urea e Urea CH4N2O [extracellular space] -> urea_e_Urea CH4N2O_CH4N2O [outside] | several | - | - | - Closed in the default model.
pchol pf 16 0 18 1 c⇌pchol pf 16 0 18 1 g | pchol pf 16 0 18 1 c Phosphatidyl choline(plasmodium,C16:0,C18:1) [cytosol] <-> pchol pf 16 0 18 1 g Phosphatidyl choline(plasmodium,C16:0,C18:1) [golgi apparatus] | several | - | - | -
ncam e⇌ncam c | ncam e Nicotinamide [extracellular space] <-> ncam c Nicotinamide [cytosol] | several | - | - | -
atp c⇌atp h | atp c ATP C10H12N5O13P3 [cytosol] <-> atp h ATP C10H12N5O13P3 [chloroplast] | several | - | - | -
eths_e⇌ | eths e Ethanesulfonate C2H5O3S [extracellular space] -> eths_e_Ethanesulfonate C2H5O3S_C2H5O3S [outside] | several | - | - | -
ttdca_e⇌ | ttdca e Tetradecanoate (n-C14:0) [extracellular space] -> ttdca_e_Tetradecanoate (n-C14:0)_C14H27O2 [outside] | several | - | - | -
h2o2 c⇌h2o2 l | h2o2 c Hydrogen peroxide [cytosol] <-> h2o2 l Hydrogen peroxide [lysosome] | several | - | - | -
hco3 e⇌hco3 c | hco3 e Bicarbonate [extracellular space] <-> hco3 c Bicarbonate [cytosol] | several | - | - | -
hco3 c⇌hco3 h | hco3 c Bicarbonate [cytosol] <-> hco3 h Bicarbonate [chloroplast] | several | - | - | -
dag pf 16 0 18 2 r⇌dag pf 16 0 18 2 c | dag pf 16 0 18 2 r Diacylglycerol(plasmodium,C16:0,C18:2) [endoplasmic reticulum] <-> dag pf 16 0 18 2 c Diacylglycerol(plasmodium,C16:0,C18:2) [cytosol] | several | - | - | -
dag pf 16 0 18 2 c⇌dag pf 16 0 18 2 g | dag pf 16 0 18 2 c Diacylglycerol(plasmodium,C16:0,C18:2) [cytosol] <-> dag pf 16 0 18 2 g Diacylglycerol(plasmodium,C16:0,C18:2) [golgi apparatus] | several | - | - | -
gthox e⇌gthox c | gthox e Oxidized glutathione [extracellular space] <-> gthox c Oxidized glutathione [cytosol] | several | - | - | -
gthox c⇌gthox m | gthox c Oxidized glutathione [cytosol] <-> gthox m Oxidized glutathione [mitochondria] | several | - | - | -
gly asp L e⇌ | gly asp L e Gly asp L C6H9N2O5 [extracellular space] -> gly_asp__L_e_Gly asp L C6H9N2O5_C6H9N2O5 [outside] | several | - | - | -
ctp c⇌ctp h | ctp c CTP C9H12N3O14P3 [cytosol] <-> ctp h CTP C9H12N3O14P3 [chloroplast] | several | - | - | -
malttr_e⇌ | malttr e Maltotriose C18H32O16 [extracellular space] -> malttr_e_Maltotriose C18H32O16_C18H32O16 [outside] | several | - | - | -
ala L leu L e⇌ | ala L leu L e Ala Leu C9H18N2O3 [extracellular space] -> ala_L_leu__L_e_Ala Leu C9H18N2O3_C9H18N2O3 [outside] | several | - | - | -
dag pf 16 0 18 1 r⇌dag pf 16 0 18 1 c | dag pf 16 0 18 1 r Diacylglycerol(plasmodium,C16:0,C18:1) [endoplasmic reticulum] <-> dag pf 16 0 18 1 c Diacylglycerol(plasmodium,C16:0,C18:1) [cytosol] | several | - | - | -
dag pf 16 0 18 1 c⇌dag pf 16 0 18 1 g | dag pf 16 0 18 1 c Diacylglycerol(plasmodium,C16:0,C18:1) [cytosol] <-> dag pf 16 0 18 1 g Diacylglycerol(plasmodium,C16:0,C18:1) [golgi apparatus] | several | - | - | -
dextrin_e⇌ | dextrin e Dextrin C12H20O10 [extracellular space] -> dextrin_e_Dextrin C12H20O10_C12H20O10 [outside] | several | - | - | -
lanth_e⇌ | lanth e Lanthionine C6H12N2O4S [extracellular space] -> lanth_e_Lanthionine C6H12N2O4S_C6H12N2O4S [outside] | several | - | - | -
ipdp h⇌ipdp c | ipdp h Isopentenyl diphosphate [chloroplast] <-> ipdp c Isopentenyl diphosphate [cytosol] | several | - | - | -
co2 c⇌co2 h | co2 c CO2 CO2 [cytosol] <-> co2 h CO2 CO2 [chloroplast] | several | - | - | -
ahcys h⇌ahcys c | ahcys h S-Adenosyl-L-homocysteine [chloroplast] <-> ahcys c S-Adenosyl-L-homocysteine [cytosol] | several | - | - | -
ahcys c⇌ahcys m | ahcys c S-Adenosyl-L-homocysteine [cytosol] <-> ahcys m S-Adenosyl-L-homocysteine [mitochondria] | several | - | - | -
ahcys c⇌ahcys g | ahcys c S-Adenosyl-L-homocysteine [cytosol] <-> ahcys g S-Adenosyl-L-homocysteine [golgi apparatus] | several | - | - | -
dxyl5p c⇌dxyl5p h | dxyl5p c 1-deoxy-D-xylulose 5-phosphate [cytosol] <-> dxyl5p h 1-deoxy-D-xylulose 5-phosphate [chloroplast] | several | - | - | -
pchol pf 16 0 16 0 c⇌pchol pf 16 0 16 0 g | pchol pf 16 0 16 0 c Phosphatidyl choline(plasmodium,C16:0,C16:0) [cytosol] <-> pchol pf 16 0 16 0 g Phosphatidyl choline(plasmodium,C16:0,C16:0) [golgi apparatus] | several | - | - | -
chols_e⇌ | chols e Choline sulfate [extracellular space] -> chols_e_Choline sulfate_C5H13NO4S [outside] | several | - | - | -
hdca_e⇌ | hdca e Hexadecanoate (n-C16:0) [extracellular space] -> hdca_e_Hexadecanoate (n-C16:0)_C16H31O2 [outside] | several | - | - | - Closed in the default model.
crm pf 18 1 24 0 g⇌crm pf 18 1 24 0 c | crm pf 18 1 24 0 g N-(tetracosanoyl)-sphing-4-enine [golgi apparatus] <-> crm pf 18 1 24 0 c N-(tetracosanoyl)-sphing-4-enine [cytosol] | several | - | - | -
atp c+cd2 c+h2o c→adp c+h c+pi c+cd2 e | cd2 c Cadmium [cytosol] + atp c ATP C10H12N5O13P3 [cytosol] + h2o c H2O H2O [cytosol] -> pi c Phosphate [cytosol] + adp c ADP C10H12N5O10P2 [cytosol] + h c H+ [cytosol] + cd2 e Cadmium [extracellular space] | several | 3.6.3.3, 3.6.3.46 | NP_217460 or NP_218162 or NP_215699 or NP_215778 | -
atp c+h2o c+raffin e→adp c+h c+pi c+raffin c | raffin e Raffinose C18H32O16 [extracellular space] + atp c ATP C10H12N5O13P3 [cytosol] + h2o c H2O H2O [cytosol] -> pi c Phosphate [cytosol] + raffin c Raffinose C18H32O16 [cytosol] + adp c ADP C10H12N5O10P2 [cytosol] + h c H+ [cytosol] | several | - | - | -
tmp_e⇌ | tmp e Trimetaphosphate P3O9 [extracellular space] -> tmp_e_Trimetaphosphate P3O9_P3O9 [outside] | several | - | - | -
10fthf c⇌10fthf h | 10fthf c 10-Formyltetrahydrofolate [cytosol] <-> 10fthf h 10-Formyltetrahydrofolate [chloroplast] | several | - | - | -
o2_e⇌ | o2 e O2 O2 [extracellular space] <-> o2_e_O2 O2_O2 [outside] | several | - | - | -
atp c+h2o c+gln L e→adp c+gln L c+h c+pi c | gln L e L-Glutamine [extracellular space] + atp c ATP C10H12N5O13P3 [cytosol] + h2o c H2O H2O [cytosol] -> pi c Phosphate [cytosol] + adp c ADP C10H12N5O10P2 [cytosol] + h c H+ [cytosol] + gln L c L-Glutamine [cytosol] | several | 3.6.3.21 | NP_216361 or YP_177727 or NP_216112 or NP_218185 | -
amp_e⇌ | amp e AMP C10H12N5O7P [extracellular space] -> amp_e_AMP C10H12N5O7P_C10H12N5O7P [outside] | several | - | - | -
dag pf 20 4 16 0 c⇌dag pf 20 4 16 0 g | dag pf 20 4 16 0 c Diacylglycerol(plasmodium,C20:4,C16:0) [cytosol] <-> dag pf 20 4 16 0 g Diacylglycerol(plasmodium,C20:4,C16:0) [golgi apparatus] | several | - | - | -
dolp11 c⇌dolp11 r | dolp11 c Dolichol(11subunits)phosphate [cytosol] <-> dolp11 r Dolichol(11subunits)phosphate [endoplasmic reticulum] | several | - | - | -
h2o2_e⇌ | h2o2_e_Hydrogen peroxide_H2O2 [outside] -> h2o2 e Hydrogen peroxide [extracellular space] | several | - | - | -
co2 c⇌co2 m | co2 c CO2 CO2 [cytosol] <-> co2 m CO2 CO2 [mitochondria] | several | - | - | -
pnto R e⇌pnto R c | pnto R e (R)-Pantothenate [extracellular space] <-> pnto R c (R)-Pantothenate [cytosol] | several | - | - | -
pe pf 18 1 18 1 r⇌pe pf 18 1 18 1 c | pe pf 18 1 18 1 r Phosphatidyl ethanolamine(plasmodium,C18:1,C18:1) [endoplasmic reticulum] <-> pe pf 18 1 18 1 c Phosphatidyl ethanolamine(plasmodium,C18:1,C18:1) [cytosol] | several | - | - | -
gthox_e⇌ | gthox e Oxidized glutathione [extracellular space] -> gthox_e_Oxidized glutathione_C20H30N6O12S2 [outside] | several | - | - | - Closed in the default model.
pglyc pf 16 0 18 1 c⇌pglyc pf 16 0 18 1 m | pglyc pf 16 0 18 1 c Phosphatidyl glycerol(plasmodium) [cytosol] <-> pglyc pf 16 0 18 1 m Phosphatidyl glycerol(plasmodium) [mitochondria] | several | - | - | -
dag pf 18 0 18 0 c⇌dag pf 18 0 18 0 g | dag pf 18 0 18 0 c Diacylglycerol(plasmodium,C18:0,C18:0) [cytosol] <-> dag pf 18 0 18 0 g Diacylglycerol(plasmodium,C18:0,C18:0) [golgi apparatus] | several | - | - | -
ala L gln L e⇌ | ala L gln L e Ala Gln C8H15N3O4 [extracellular space] -> ala_L_gln__L_e_Ala Gln C8H15N3O4_C8H15N3O4 [outside] | several | - | - | -
ala L Thr L e⇌ | ala L Thr L e Ala L Thr L C7H14N2O4 [extracellular space] -> ala_L_Thr__L_e_Ala L Thr L C7H14N2O4_C7H14N2O4 [outside] | several | - | - | -
pheme m⇌pheme c | pheme m Protoheme C34H30FeN4O4 [mitochondria] <-> pheme c Protoheme C34H30FeN4O4 [cytosol] | several | - | - | -
fadh2 c⇌fadh2 m | fadh2 c Flavin adenine dinucleotide reduced [cytosol] <-> fadh2 m Flavin adenine dinucleotide reduced [mitochondria] | several | - | - | -
ttdca h⇌ttdca c | ttdca h Tetradecanoate (n-C14:0) [chloroplast] <-> ttdca c Tetradecanoate (n-C14:0) [cytosol] | several | - | - | -
ttdca e⇌ttdca c | ttdca e Tetradecanoate (n-C14:0) [extracellular space] <-> ttdca c Tetradecanoate (n-C14:0) [cytosol] | several | - | - | -
sbt D e⇌sbt D c | sbt D e D-Sorbitol [extracellular space] <-> sbt D c D-Sorbitol [cytosol] | several | - | - | -
pchol pf 16 0 20 4 c⇌pchol pf 16 0 20 4 g | pchol pf 16 0 20 4 c Phosphatidyl choline(plasmodium,C16:0,C20:4) [cytosol] <-> pchol pf 16 0 20 4 g Phosphatidyl choline(plasmodium,C16:0,C20:4) [golgi apparatus] | several | - | - | -
glc aD e⇌ | glc aD e Alpha D-glucose [extracellular space] -> glc__aD_e_Alpha D-glucose_C6H12O6 [outside] | several | - | - | -
fad c⇌fad m | fad c Flavin adenine dinucleotide oxidized [cytosol] <-> fad m Flavin adenine dinucleotide oxidized [mitochondria] | several | - | - | -
glyc3p c+fad m→dhap c+fadh2 m | glyc3p c Glycerol 3-phosphate [cytosol] + fad m Flavin adenine dinucleotide oxidized [mitochondria] -> fadh2 m Flavin adenine dinucleotide reduced [mitochondria] + dhap c Dihydroxyacetone phosphate [cytosol] | several | 1.1.99.5 | NP_216371 | -
no2 m⇌no2 c | no2 m Nitrite [mitochondria] <-> no2 c Nitrite [cytosol] | several | - | - | -
no2 c+h e→h c+no2 e | h e H+ [extracellular space] + no2 c Nitrite [cytosol] -> h c H+ [cytosol] + no2 e Nitrite [extracellular space] | several | - | NP_216381 | -
glyc c⇌glyc e | glyc c Glycerol [cytosol] <-> glyc e Glycerol [extracellular space] | several | - | - | -
lgn_e⇌ | lgn e Lignoceric acid or tetracosanoicacid C24:0 [extracellular space] <-> lgn_e_Lignoceric acid or tetracosanoicacid C24:0_C24H47O2 [outside] | several | - | - | -
4hba e⇌4hba c | 4hba e 4-Hydroxy-benzyl alcohol [extracellular space] <-> 4hba c 4-Hydroxy-benzyl alcohol [cytosol] | several | - | - | -
no_c⇌ | no c Nitric oxide [cytosol] <-> no_c_Nitric oxide_NO [outside] | several | - | - | -
ump_e⇌ | ump e UMP C9H11N2O9P [extracellular space] -> ump_e_UMP C9H11N2O9P_C9H11N2O9P [outside] | several | - | - | -
mi13456p_c⇌ | mi13456p c 1D myo Inositol 1 3 4 5 6 pentakisphosphate C6H7O21P5 [cytosol] -> mi13456p_c_1D myo Inositol 1 3 4 5 6 pentakisphosphate C6H7O21P5_C6H7O21P5 [outside] | several | - | - | -
h2o c⇌h2o m | h2o c H2O H2O [cytosol] <-> h2o m H2O H2O [mitochondria] | several | - | - | -
2hxmp_e⇌ | 2hxmp e 2 Hydroxymethyl phenol C7H8O2 [extracellular space] -> 2hxmp_e_2 Hydroxymethyl phenol C7H8O2_C7H8O2 [outside] | several | - | - | -
crm pf 18 1 16 0 g⇌crm pf 18 1 16 0 c | crm pf 18 1 16 0 g N-(hexadecanoyl)-sphing-4-enine [golgi apparatus] <-> crm pf 18 1 16 0 c N-(hexadecanoyl)-sphing-4-enine [cytosol] | several | - | - | -
ocdca e⇌ocdca c | ocdca e Octadecanoate (n-C18:0) [extracellular space] <-> ocdca c Octadecanoate (n-C18:0) [cytosol] | several | - | - | -
abt L e⇌ | abt L e L Arabinitol C5H12O5 [extracellular space] -> abt__L_e_L Arabinitol C5H12O5_C5H12O5 [outside] | several | - | - | -
hg2_e⇌ | hg2 e Mercury charged 2 Hg [extracellular space] -> hg2_e_Mercury charged 2 Hg_Hg [outside] | several | - | - | -
atp c+h2o c+chsterol c→adp c+h c+pi c+chsterol e | chsterol c Chsterol c [cytosol] + atp c ATP C10H12N5O13P3 [cytosol] + h2o c H2O H2O [cytosol] -> pi c Phosphate [cytosol] + adp c ADP C10H12N5O10P2 [cytosol] + h c H+ [cytosol] + chsterol e Chsterol c [extracellular space] | several | - | - | -
chsterol_e⇌ | chsterol e Chsterol c [extracellular space] <-> chsterol_e_Chsterol c_C27H46O [outside] | several | - | - | -
dolp12 c⇌dolp12 r | dolp12 c Dolichol(12subunits)phosphate [cytosol] <-> dolp12 r Dolichol(12subunits)phosphate [endoplasmic reticulum] | several | - | - | -
ibtol c→ibtol e | ibtol c Isobutanol [cytosol] -> ibtol e Isobutanol [extracellular space] | several | - | - | -
fe2_e⇌ | fe2 e Fe2+ mitochondria [extracellular space] <-> fe2_e_Fe2+ mitochondria_Fe [outside] | several | - | - | -
bilea_e⇌ | bilea e Bile acid C24H39O5 [extracellular space] -> bilea_e_Bile acid C24H39O5_C24H39O5 [outside] | several | - | - | -
acetone c→acetone e | acetone c Acetone [cytosol] -> acetone e Acetone [extracellular space] | several | - | - | -
escut c→escut e | escut c Esculetin [cytosol] -> escut e Esculetin [extracellular space] | several | - | - | -
dag pf 16 0 20 4 c⇌dag pf 16 0 20 4 g | dag pf 16 0 20 4 c Diacylglycerol(plasmodium,C16:0,C20:4) [cytosol] <-> dag pf 16 0 20 4 g Diacylglycerol(plasmodium,C16:0,C20:4) [golgi apparatus] | several | - | - | -

Subsystem: Transport